One subsystem of Acidobacteriota (hariszaf/metabolic_toy_model), a genome-scale metabolic model of an organism or community that the file does not name: 25 reactions and 24 genes.
The model file names no subsystems; reactions are grouped by the subsystem or pathway that their identifiers have in BiGG, VMH, KEGG or MetaCyc, so a group may be only a fragment of its pathway.

reaction | equation | compartment | EC | gene rule | PMID
trans-4-Hydroxy-L-proline 2-epimerase | trans-4-Hydroxy-L-proline <=> cis-4-Hydroxy-D-proline | cytosol | 5.1.1.8 | ENSB:bUCt4uWX90w5dJ8 | -
cis-4-Hydroxy-D-proline:oxygen oxidoreductase (deaminating) | O2 + cis-4-Hydroxy-D-proline => H2O2 + H+ + 1-Pyrroline-4-hydroxy-2-carboxylate | cytosol | 1.4.3.3 | ENSB:GQIogAitBbSsDRT | -
1-Pyrroline-4-hydroxy-2-carboxylate aminohydrolase (decyclizing) | NH3 + 2,5-Dioxopentanoate => H2O + H+ + 1-Pyrroline-4-hydroxy-2-carboxylate | cytosol | 3.5.4.22 | ENSB:8N1nUuh0j_r16Hg | -
N-Methylimidazolidine-2,4-dione amidohydrolase (ATP-hydrolysing) | 2 H2O + ATP + N-Methylhydantoin => ADP + Phosphate + 2 H+ + N-Carbamoylsarcosine | cytosol | 3.5.2.14 | ENSB:fh-LIRReZrW7yBC or ENSB:8HzPdNPyniwIBHr | -
Proline dehydrogenase | FAD + L-Proline <=> FADH2 + 1-Pyrroline-5-carboxylate | cytosol | 1.5.99.8 | ENSB:kJ4kfUapY9v1zjE | -
L-Proline:NADP+ 5-oxidoreductase | NADP + L-Proline <=> NADPH + 2 H+ + 1-Pyrroline-5-carboxylate | cytosol | 1.5.1.2 | ENSB:zbT63xJxb_yPWiS | -
L-Proline:NAD+ 5-oxidoreductase | NAD + L-Proline <=> NADH + 2 H+ + 1-Pyrroline-5-carboxylate | cytosol | 1.5.1.2 | ENSB:zbT63xJxb_yPWiS | -
D-Proline:oxygen oxidoreductase (deaminating) | O2 + D-Proline => H2O2 + H+ + 1-Pyrroline-2-carboxylate | cytosol | 1.4.3.3 | ENSB:GQIogAitBbSsDRT | -
N2-Acetyl-L-ornithine:2-oxoglutarate aminotransferase | 2-Oxoglutarate + N-Acetylornithine <=> L-Glutamate + 2-Acetamido-5-oxopentanoate | cytosol | 2.6.1.11 | ENSB:G-ahtEjcCrDraCG | -
Acetyl-CoA:L-glutamate N-acetyltransferase | Acetyl-CoA + L-Glutamate => CoA + H+ + N-Acetyl-L-glutamate | cytosol | 2.3.1.1 | ENSB:frhJOAKZFePUO7R or ENSB:bnQdUhkJRkKfsVP or ENSB:XWp96Gq9exQbKZf or ENSB:qaEWJKlVP9IZKVP | -
N2-Acetyl-L-ornithine:L-glutamate N-acetyltransferase | L-Glutamate + N-Acetylornithine <=> Ornithine + N-Acetyl-L-glutamate | cytosol | 2.3.1.35 | ENSB:XWp96Gq9exQbKZf | -
N2-Acetyl-L-ornithine amidohydrolase | H2O + N-Acetylornithine <=> Acetate + Ornithine | cytosol | 3.5.1.14, 3.5.1.16 | ENSB:NI8kub5SubMmYIf or ENSB:0wJdMgtqGELkezC | -
N-acetyl-L-citrulline amidohydrolase | H2O + N-Acetyl-L-citrulline <=> Acetate + Citrulline | cytosol | 3.5.1.16 | ENSB:NI8kub5SubMmYIf or ENSB:0wJdMgtqGELkezC | -
Carbamoyl-phosphate:L-ornithine carbamoyltransferase | Ornithine + Carbamoylphosphate => Phosphate + H+ + Citrulline | cytosol | 2.1.3.3 | ENSB:DHwgle3QZ8jqxXy | -
ATP:N-acetyl-L-glutamate 5-phosphotransferase | ATP + N-Acetyl-L-glutamate <=> ADP + n-acetylglutamyl-phosphate | cytosol | 2.7.2.8 | ENSB:Iz3G6aVv4xhce4d | -
N-acetyl-L-glutamate-5-semialdehyde:NADP+ 5-oxidoreductase (phosphrylating) | NADPH + H+ + n-acetylglutamyl-phosphate => NADP + Phosphate + 2-Acetamido-5-oxopentanoate | cytosol | 1.2.1.38 | ENSB:0Ui4XFxdG_TdM6h | -
4-Guanidinobutanamide amidohydrolase | H2O + 4-Guanidinobutanamide => NH3 + 4-Guanidinobutanoate | cytosol | 3.5.1.4 | ENSB:2yJNBExoLEHJG3E | -
L-Arginine amidinohydrolase | H2O + L-Arginine => Ornithine + Urea | cytosol | 3.5.3.1 | ENSB:xgHKnBW_KFCE7hq | -
4-Aminobutyraldehyde:NAD+ oxidoreductase | H2O + NADP + 4-Aminobutanal => NADPH + 2 H+ + GABA | cytosol | 1.2.1.3 | ENSB:RaJRpKIROleZXo- or ENSB:_2-4HmMfEVlfeAt | -
4-aminobutanal:NAD+ 1-oxidoreductase | H2O + NAD + 4-Aminobutanal => NADH + 2 H+ + GABA | cytosol | 1.2.1.-, 1.2.1.19, 1.2.1.3 | ENSB:RaJRpKIROleZXo- or ENSB:_2-4HmMfEVlfeAt | -
L-Glutamate 5-semialdehyde:NAD+ oxidoreductase | H2O + NAD + L-Glutamate5-semialdehyde => NADH + L-Glutamate + 2 H+ | cytosol | 1.2.1.88, 1.5.1.12 | ENSB:vpD_yg2n6FaSLgl | -
Urea-1-carboxylate amidohydrolase | H2O + 3 H+ + Allophanate => 2 CO2 + 2 NH3 | cytosol | 3.5.1.54 | ENSB:1WPfFLFRaqnW-v7 | -
Agmatine iminohydrolase | H2O + Agmatine => NH3 + N-Carbamoylputrescine | cytosol | 3.5.3.12 | ENSB:otaRBdinDroS_ZT | -
N-Carbamoylputrescine amidohydrolase | H2O + 2 H+ + N-Carbamoylputrescine => CO2 + NH3 + Putrescine | cytosol | 3.5.1.53 | ENSB:2yJNBExoLEHJG3E | -
L-glutamate 5-semialdehyde dehydratase (spontaneous) | L-Glutamate5-semialdehyde => H2O + H+ + 1-Pyrroline-5-carboxylate | cytosol | - | - | -

Subsystem: Arginine and proline metabolism